SRR9222488.asm1 (Gibbons-Lab/2021_microbiome_course_data): Fatty Acid Metabolism
Organism: an organism or community that the file does not name
12 reactions and 3 genes.
The model file names no subsystems; reactions are grouped by the subsystem or pathway that their identifiers have in BiGG, VMH, KEGG or MetaCyc, so a group may be only a fragment of its pathway.

1. Stearoyl CoA desaturase  n C180CoA   n C181CoA (DESAT18), EC 1.14.19.1
   H+ + NADPH + O2 + Stearoyl-CoA (n-C18:0CoA) -> 2 H2O + NADP+ + Octadecenoyl-CoA (n-C18:1CoA)  (cytosol)

2. Fatty acid  CoA ligase  tetradecenoate (FACOAL141), EC 6.2.1.3
   ATP + CoA + Tetradecenoate (n-C14:1) -> AMP + Diphosphate + Tetradecenoyl-CoA (n-C14:1CoA)  (cytosol)
   Genes: k79_47_1

3. FAO11
   ATP + 8 CoA + 6 FAD + 7 H2O + Hexadecenoate (n-C16:1) + 7 NAD+ -> 8 Acetyl-CoA + AMP + 6 FADH2 + 7 H+ + 7 NADH + Diphosphate  (cytosol)

4. Fatty acid synthase  n C80   lumped reaction (FAS80_L), EC 2.3.1.85
   Acetyl-CoA + 8 H+ + 3 Malonyl CoA + 6 NADPH -> 3 CO2 + 4 CoA + 2 H2O + 6 NADP+ + Octanoate (n-C8:0)  (cytosol)
   Genes: k79_113_44

5. Fatty acid synthase  n C100 (FAS100), EC 2.3.1.85
   3 H+ + Malonyl CoA + 2 NADPH + Octanoate (n-C8:0) -> CO2 + CoA + Decanoate (n-C10:0) + H2O + 2 NADP+  (cytosol)
   Genes: k79_113_44

6. Fatty acid synthase  n C120 (FAS120), EC 2.3.1.85
   Decanoate (n-C10:0) + 3 H+ + Malonyl CoA + 2 NADPH -> CO2 + CoA + Dodecanoate (n-C12:0) + H2O + 2 NADP+  (cytosol)
   Genes: k79_113_44

7. Fatty acid synthase  n C140 (FAS140), EC 2.3.1.85
   Dodecanoate (n-C12:0) + 3 H+ + Malonyl CoA + 2 NADPH -> CO2 + CoA + H2O + 2 NADP+ + Tetradecanoate (n-C14:0)  (cytosol)
   Genes: k79_113_44 or k79_76_35

8. Fatty acid synthase  n C160 (FAS160), EC 2.3.1.85
   3 H+ + Malonyl CoA + 2 NADPH + Tetradecanoate (n-C14:0) -> CO2 + CoA + H2O + Hexadecanoate (n-C16:0) + 2 NADP+  (cytosol)
   Genes: k79_113_44

9. Fatty acid synthase  n C180 (FAS180), EC 2.3.1.85
   3 H+ + Hexadecanoate (n-C16:0) + Malonyl CoA + 2 NADPH -> CO2 + CoA + H2O + 2 NADP+ + Octadecanoate (n-C18:0)  (cytosol)
   Genes: k79_113_44

10. Fatty acid synthase  n C181 (FAS181)
   4 H+ + Hexadecanoate (n-C16:0) + Malonyl CoA + 3 NADPH + O2 -> CO2 + CoA + 3 H2O + 3 NADP+ + Octadecenoate (n-C18:1)  (cytosol)
   Genes: k79_113_44

11. Fatty acid synthase  n C161 (FAS161)
   4 H+ + Malonyl CoA + 3 NADPH + O2 + Tetradecanoate (n-C14:0) -> CO2 + CoA + 3 H2O + Hexadecenoate (n-C16:1) + 3 NADP+  (cytosol)
   Genes: k79_113_44

12. Long-Chain-Fatty-Acid Coenzyme A Ligase (HMR_0188)
   ATP + CoA + Dodecanoate (n-C12:0) -> AMP + Dodecanoyl-CoA (n-C12:0CoA) + Diphosphate  (cytosol)
   Genes: k79_47_1